A KEGG organism pathway
Organism: Vreelandella venusta MA-ZP17-13 (Prokaryotes > Bacteria > other Gammaproteobacteria > Vreelandella) (part 7 of 9)
Genes are placed on KEGG's reference pathway by orthology. The organism may not use every step.

Further reactions:
- Glyoxylate <=> Glycolate. Glycolate + Acceptor <=> Glyoxylate + Reduced acceptor (R00476, EC 1.1.99.14). Catalysed by glycolate dehydrogenase FAD-linked subunit: glcD; glycolate dehydrogenase FAD-binding subunit: glcE; glycolate dehydrogenase iron-sulfur subunit: EI420_16185.
- Pyridoxine <=> Pyridoxine phosphate. Pyridoxine + Orthophosphate <=> Pyridoxine phosphate + H2O (R01911, EC 3.1.3.74). Catalysed by sugar-phosphatase / pyridoxal phosphatase: EI420_05580.
- Hydroxypyruvate <=> 2-Hydroxy-3-oxopropanoate (R01394, EC 5.3.1.22). Catalysed by hydroxypyruvate isomerase: hyi (EI420_07145), EI420_17985.
- Glycine <=> L-Threonine. L-Threonine <=> Glycine + Acetaldehyde (R00751, EC 4.1.2.48). Catalysed by threonine aldolase: EI420_04245, EI420_14265.
- Ammonia <=> Carbamoyl phosphate. ATP + Ammonia + HCO3- <=> ADP + Carbamoyl phosphate + H2O (R00150, EC 2.7.2.2). Catalysed by carbamate kinase: arcC (EI420_12825).
- alpha-Aminopropiononitrile <=> Alanine. alpha-Aminopropiononitrile + 2 H2O <=> Alanine + Ammonia (R03542, EC 3.5.5.1). Catalysed by nitrilase: EI420_18255.
- gamma-Amino-gamma-cyanobutanoate <=> Glutamate. gamma-Amino-gamma-cyanobutanoate + 2 H2O <=> Glutamate + Ammonia (R01887, EC 3.5.5.1). Catalysed by nitrilase: EI420_18255.
- Pyruvate <=> (S)-Lactate. (S)-Lactate + 2 Ferricytochrome c <=> Pyruvate + 2 Ferrocytochrome c + 2 H+ (R00196, EC 1.1.2.3). Catalysed by L-lactate dehydrogenase (cytochrome): EI420_00340, EI420_09500.
- Acetate <=> Acetyl-CoA. ATP + Acetate + CoA <=> ADP + Acetyl-CoA + Orthophosphate (R00229, EC 6.2.1.13). Catalysed by acetate---CoA ligase (ADP-forming): EI420_18290.
- Acetate <=> Acetyl adenylate. ATP + Acetate <=> Diphosphate + Acetyl adenylate (R00316, EC 6.2.1.1). Catalysed by acetyl-CoA synthetase: EI420_06800, acs.
- Acetyl adenylate <=> Acetyl-CoA. Acetyl adenylate + CoA <=> AMP + Acetyl-CoA (R00236, EC 6.2.1.1). Catalysed by acetyl-CoA synthetase: EI420_06800, acs.
- Acetaldehyde <=> Acetate. Acetaldehyde + NAD+ + H2O <=> Acetate + NADH + H+ (R00710, EC 1.2.1.3). Catalysed by aldehyde dehydrogenase (NAD+): EI420_17955.
- Acetaldehyde <=> Acetate. Acetaldehyde + NADP+ + H2O <=> Acetate + NADPH + H+ (R00711, EC 1.2.1.-). Catalysed by aldehyde dehydrogenase: EI420_16005.
- Acetaldehyde <=> Phosphonoacetaldehyde. Phosphonoacetaldehyde + H2O <=> Acetaldehyde + Orthophosphate (R00747, EC 3.11.1.1). Catalysed by phosphonoacetaldehyde hydrolase: EI420_18030.
- Acetyl phosphate <=> Acetate. Acetyl phosphate + H2O <=> Acetate + Orthophosphate (R00317, EC 3.6.1.7). Catalysed by acylphosphatase: EI420_09805.
- Pyruvate <=> Acetyl-CoA. Pyruvate + CoA + NAD+ <=> Acetyl-CoA + CO2 + NADH + H+ (R00209, EC 1.2.1.104). Catalysed by pyruvate dehydrogenase E1 component: aceE (EI420_07170), aceE (EI420_16360); dihydrolipoyl dehydrogenase: lpdA; pyruvate dehydrogenase E2 component (dihydrolipoyllysine-residue acetyltransferase): aceF (EI420_07165), EI420_16355.
- Pyruvate <=> (R)-Lactate. (R)-Lactate + NAD+ <=> Pyruvate + NADH + H+ (R00704, EC 1.1.1.28). Catalysed by D-lactate dehydrogenase: EI420_19610.
- Pyruvate <=> L-Cysteine. L-Cysteine + H2O <=> Hydrogen sulfide + Pyruvate + Ammonia (R00782, EC 4.4.1.13). Catalysed by cysteine-S-conjugate beta-lyase: EI420_01875.
- L-Cystine <=> Thiocysteine. L-Cystine + H2O <=> Pyruvate + Ammonia + Thiocysteine (R02408, EC 4.4.1.13). Catalysed by cysteine-S-conjugate beta-lyase: EI420_01875.
- L-Cysteate <=> 3-Sulfopyruvate. L-Cysteate + 2-Oxoglutarate <=> 3-Sulfopyruvate + L-Glutamate (R02433, EC 2.6.1.1). Catalysed by aspartate aminotransferase: EI420_08455.
- D-Alanine <=> D-Alanyl-D-alanine. ATP + 2 D-Alanine <=> ADP + Orthophosphate + D-Alanyl-D-alanine (R01150, EC 6.3.2.4). Catalysed by D-alanine-D-alanine ligase: EI420_11945.
- Pyruvate <=> Mercaptopyruvate. Mercaptopyruvate + Thioredoxin <=> Hydrogen sulfide + Pyruvate + Thioredoxin disulfide (R03105, EC 2.8.1.2). Catalysed by thiosulfate/3-mercaptopyruvate sulfurtransferase: EI420_12370, EI420_19030.
- L-Cysteine <=> D-Cysteine (R00903, EC 5.1.1.10). Catalysed by amino-acid racemase: EI420_04950; amino-acid racemase: alr.
- 3-Sulfinylpyruvate <=> 3-Sulfino-L-alanine. 3-Sulfino-L-alanine + 2-Oxoglutarate <=> 3-Sulfinylpyruvate + L-Glutamate (R02619, EC 2.6.1.1). Catalysed by aspartate aminotransferase: EI420_08455.
- L-Cysteine + [Enzyme]-cysteine <=> [Enzyme]-S-sulfanylcysteine. [Enzyme]-cysteine + L-Cysteine <=> [Enzyme]-S-sulfanylcysteine + L-Alanine (R07460, EC 2.8.1.7). Catalysed by cysteine desulfurase: EI420_03050.
- Sulfoacetaldehyde <=> 2-Hydroxyethanesulfonate. Sulfoacetaldehyde + NADPH + H+ <=> 2-Hydroxyethanesulfonate + NADP+ (R02600, EC 1.1.1.313). Catalysed by sulfoacetaldehyde reductase: EI420_17320.
- Mercaptopyruvate <=> L-Cysteine. L-Cysteine + 2-Oxoglutarate <=> Mercaptopyruvate + Glutamate (R00896, EC 2.6.1.1). Catalysed by aspartate aminotransferase: EI420_08455.
- Phosphoenolpyruvate <=> Pyruvate. Nucleoside triphosphate + Pyruvate <=> NDP + Phosphoenolpyruvate (R02320, EC 2.7.1.40). Catalysed by pyruvate kinase: pyk.
- Oxaloacetate <=> L-Aspartate. L-Aspartate + H2O + Oxygen <=> Oxaloacetate + Ammonia + Hydrogen peroxide (R00357, EC 1.4.3.16). Catalysed by L-aspartate oxidase: nadB.
- Oxaloacetate <=> Pyruvate. Oxaloacetate + 2 Sodium cation <=> Pyruvate + CO2 + 2 Sodium cation (R12212, EC 7.2.4.2). Catalysed by oxaloacetate decarboxylase (Na+ extruding) subunit alpha: oadA (EI420_03585), oadA (EI420_12965); oxaloacetate decarboxylase (Na+ extruding) subunit gamma: EI420_03580; carboxybiotin decarboxylase: EI420_03590, EI420_12960.
- L-Threonine O-3-phosphate <=> D-1-Aminopropan-2-ol O-phosphate. L-Threonine O-3-phosphate <=> D-1-Aminopropan-2-ol O-phosphate + CO2 (R06530, EC 4.1.1.81). Catalysed by threonine-phosphate decarboxylase: EI420_07440.
- Glyoxylate <=> Glycolate. Glycolate + NAD+ <=> Glyoxylate + NADH + H+ (R00717, EC 1.1.1.29). Catalysed by glycerate dehydrogenase: EI420_09800.
- 2-Oxoglutarate <=> Succinyl-CoA. 2-Oxoglutarate + CoA + NAD+ <=> Succinyl-CoA + CO2 + NADH + H+ (R08549, EC 1.2.1.105). Catalysed by 2-oxoglutarate dehydrogenase E1 component: EI420_05505; dihydrolipoyl dehydrogenase: lpdA; 2-oxoglutarate dehydrogenase E2 component (dihydrolipoamide succinyltransferase): odhB.
- D-Glutamate <=> D-Glutamine. D-Glutamine + H2O <=> D-Glutamate + Ammonia (R01579, EC 3.5.1.2). Catalysed by glutaminase: EI420_07865.
- L-Glutamine <=> D-Glutamine (R00579, EC 5.1.1.10). Catalysed by amino-acid racemase: EI420_04950; amino-acid racemase: alr.
- 2-Methylprop-2-enoyl-CoA <=> (S)-3-Hydroxyisobutyryl-CoA. 2-Methylprop-2-enoyl-CoA + H2O <=> (S)-3-Hydroxyisobutyryl-CoA (R04224, EC 4.2.1.17). Catalysed by enoyl-CoA hydratase: EI420_18600, EI420_18870; 3-hydroxyacyl-CoA dehydrogenase / enoyl-CoA hydratase / 3-hydroxybutyryl-CoA epimerase / enoyl-CoA isomerase: fadB.
- (S)-3-Hydroxyisobutyrate <=> (S)-Methylmalonate semialdehyde. (S)-3-Hydroxyisobutyrate + NAD+ <=> (S)-Methylmalonate semialdehyde + NADH + H+ (R05066, EC 1.1.1.31). Catalysed by 3-hydroxyisobutyrate dehydrogenase: mmsB (EI420_11435), EI420_19970.
- (S)-Methylmalonate semialdehyde <=> Propanoyl-CoA. (S)-Methylmalonate semialdehyde + CoA + NAD+ <=> Propanoyl-CoA + CO2 + NADH + H+ (R00935, EC 1.2.1.27). Catalysed by malonate-semialdehyde dehydrogenase (acetylating) / methylmalonate-semialdehyde dehydrogenase: EI420_14790, EI420_15075, EI420_15305, EI420_17695, EI420_17965.
- (S)-Methylmalonate semialdehyde <=> Methylmalonate. (S)-Methylmalonate semialdehyde + NAD+ + H2O <=> Methylmalonate + NADH + H+ (R03869, EC 1.2.1.3). Catalysed by aldehyde dehydrogenase (NAD+): EI420_17955.
- (S)-Methylmalonate semialdehyde <=> L-3-Aminoisobutanoate. L-Alanine + (S)-Methylmalonate semialdehyde <=> Pyruvate + L-3-Aminoisobutanoate (R04187, EC 2.6.1.18). Catalysed by beta-alanine--pyruvate transaminase: EI420_17700.
- (S)-Methylmalonate semialdehyde <=> L-3-Aminoisobutanoate. L-3-Aminoisobutanoate + 2-Oxoglutarate <=> (S)-Methylmalonate semialdehyde + L-Glutamate (R04188, EC 2.6.1.22). Catalysed by 4-aminobutyrate aminotransferase / (S)-3-amino-2-methylpropionate transaminase / 5-aminovalerate transaminase: gabT.
- 2-Methylpropanoyl-CoA <=> [Dihydrolipoyllysine-residue (2-methylpropanoyl)transferase] S-(2-methylpropanoyl)dihydrolipoyllysine. 2-Methylpropanoyl-CoA + Enzyme N6-(dihydrolipoyl)lysine <=> CoA + [Dihydrolipoyllysine-residue (2-methylpropanoyl)transferase] S-(2-methylpropanoyl)dihydrolipoyllysine (R02662, EC 2.3.1.168). Catalysed by 2-oxoisovalerate dehydrogenase E2 component (dihydrolipoyl transacylase): EI420_09025.
- (9Z,12Z,15Z)-Octadecatrienoic acid <=> Phosphatidylcholine. Phosphatidylcholine + H2O <=> 1-Acyl-sn-glycero-3-phosphocholine + (9Z,12Z,15Z)-Octadecatrienoic acid (R07859, EC 3.1.1.4). Catalysed by phospholipase A1/A2: EI420_06330.
- (9Z,12Z,15Z)-Octadecatrienoic acid <=> Phosphatidylcholine. Phosphatidylcholine + H2O <=> 2-Acyl-sn-glycero-3-phosphocholine + (9Z,12Z,15Z)-Octadecatrienoic acid (R07860, EC 3.1.1.32). Catalysed by phospholipase A1/A2: EI420_06330.
- D-Phenylalanine <=> Phenylpyruvate. D-Phenylalanine + H2O + Quinone <=> Phenylpyruvate + Ammonia + Hydroquinone (R01374, EC 1.4.5.1). Catalysed by D-amino-acid dehydrogenase: EI420_17845.
- Phenylpyruvate <=> 2-Hydroxyphenylacetate. Phenylpyruvate + Oxygen <=> 2-Hydroxyphenylacetate + CO2 (R01372, EC 1.13.11.27). Catalysed by 4-hydroxyphenylpyruvate dioxygenase: hppD.
- 2-Phenylacetamide <=> Phenylacetic acid. 2-Phenylacetamide + H2O <=> Phenylacetic acid + Ammonia (R02540, EC 3.5.1.4). Catalysed by amidase: EI420_08280, EI420_12640.
- Phenylacetic acid <=> Phenylacetaldehyde. Phenylacetaldehyde + NAD+ + H2O <=> Phenylacetic acid + NADH + H+ (R02536, EC 1.2.1.39). Catalysed by phenylacetaldehyde dehydrogenase: EI420_18550.
- L-Phenylalanine <=> 2-Phenylacetamide. L-Phenylalanine + Oxygen <=> 2-Phenylacetamide + CO2 (R00698, EC 1.11.1.21). Catalysed by catalase-peroxidase: katG (EI420_18115).
- 4-Hydroxyphenylacetaldehyde <=> 4-Hydroxyphenylacetate. 4-Hydroxyphenylacetaldehyde + NAD+ + H2O <=> 4-Hydroxyphenylacetate + NADH + H+ (R02695, EC 1.2.1.39). Catalysed by phenylacetaldehyde dehydrogenase: EI420_18550.
- 4-Coumaryl alcohol <=> p-Hydroxyphenyl lignin (R04007, EC 1.11.1.21). Catalysed by catalase-peroxidase: katG.
- Coniferyl alcohol <=> Guaiacyl lignin (R02596, EC 1.11.1.21). Catalysed by catalase-peroxidase: katG.
- Sinapyl alcohol <=> Syringyl lignin (R03919, EC 1.11.1.21). Catalysed by catalase-peroxidase: katG.
- Itaconate <=> Itaconyl-CoA. ATP + Itaconate + CoA <=> ADP + Orthophosphate + Itaconyl-CoA (R02404, EC 6.2.1.5). Catalysed by succinyl-CoA synthetase alpha subunit: sucD; succinyl-CoA synthetase beta subunit: EI420_05520.
- 2-Aminomuconate <=> gamma-Oxalocrotonate. 2-Aminomuconate + H2O <=> gamma-Oxalocrotonate + Ammonia (R03887, EC 3.5.99.5). Catalysed by 2-aminomuconate deaminase: EI420_02120.
- Glycerone phosphate <=> Methylglyoxal. Glycerone phosphate <=> Methylglyoxal + Orthophosphate (R01016, EC 4.2.3.3). Catalysed by methylglyoxal synthase: EI420_07245.
- 2-Deoxy-5-keto-D-gluconic acid 6-phosphate <=> 2-Deoxy-5-keto-D-gluconic acid. 2-Deoxy-5-keto-D-gluconic acid + ATP <=> 2-Deoxy-5-keto-D-gluconic acid 6-phosphate + ADP (R05661, EC 2.7.1.92). Catalysed by 5-dehydro-2-deoxygluconokinase: iolC (EI420_17980).
- D-Fructose 6-phosphate <=> D-Fructose 1,6-bisphosphate. Diphosphate + D-Fructose 6-phosphate <=> Orthophosphate + D-Fructose 1,6-bisphosphate (R00764, EC 2.7.1.90). Catalysed by ATP-dependent phosphofructokinase / diphosphate-dependent phosphofructokinase: EI420_10255.
- D-Ribulose 5-phosphate <=> D-Ribulose. ATP + D-Ribulose <=> ADP + D-Ribulose 5-phosphate (R01526, EC 2.7.1.47). Catalysed by D-ribulokinase: EI420_20110.
- GTP <=> GMP. GTP + H2O <=> GMP + Diphosphate (R00426, EC 3.6.1.9). Catalysed by nucleoside triphosphate diphosphatase: EI420_11555.
- GTP <=> Guanosine 3'-diphosphate 5'-triphosphate. ATP + GTP <=> AMP + Guanosine 3'-diphosphate 5'-triphosphate (R00429, EC 2.7.6.5). Catalysed by GTP pyrophosphokinase: EI420_11560; GTP diphosphokinase / guanosine-3',5'-bis(diphosphate) 3'-diphosphatase: EI420_20035.
- Guanosine 3'-diphosphate 5'-triphosphate <=> Guanosine 3',5'-bis(diphosphate). Guanosine 3'-diphosphate 5'-triphosphate + H2O <=> Guanosine 3',5'-bis(diphosphate) + Orthophosphate (R03409, EC 3.6.1.11, 3.6.1.40). Catalysed by exopolyphosphatase / guanosine-5'-triphosphate,3'-diphosphate pyrophosphatase: ppx (EI420_02620).
- Guanosine 3',5'-bis(diphosphate) <=> GDP. Guanosine 3',5'-bis(diphosphate) + H2O <=> GDP + Diphosphate (R00336, EC 3.1.7.2). Catalysed by GTP diphosphokinase / guanosine-3',5'-bis(diphosphate) 3'-diphosphatase: EI420_20035.
- GDP <=> GTP. GTP + Pyruvate <=> GDP + Phosphoenolpyruvate (R00430, EC 2.7.1.40). Catalysed by pyruvate kinase: pyk.
- Guanine <=> GMP. GMP + Diphosphate <=> Guanine + 5-Phospho-alpha-D-ribose 1-diphosphate (R01229, EC 2.4.2.22, 2.4.2.8). Catalysed by hypoxanthine phosphoribosyltransferase: EI420_08645; xanthine phosphoribosyltransferase: EI420_08575.
- Xanthine <=> Xanthosine 5'-phosphate. Xanthosine 5'-phosphate + Diphosphate <=> Xanthine + 5-Phospho-alpha-D-ribose 1-diphosphate (R02142, EC 2.4.2.22, 2.4.2.8). Catalysed by hypoxanthine phosphoribosyltransferase: EI420_08645; xanthine phosphoribosyltransferase: EI420_08575.
- Xanthosine 5'-phosphate <=> Xanthosine. Xanthosine 5'-phosphate + H2O <=> Xanthosine + Orthophosphate (R02719, EC 3.1.3.5). Catalysed by 5'/3'-nucleotidase: surE.
- Xanthosine <=> Xanthine. Xanthosine + Orthophosphate <=> Xanthine + alpha-D-Ribose 1-phosphate (R02297, EC 2.4.2.1). Catalysed by purine-nucleoside phosphorylase: deoD.
- dGTP <=> dGMP. dGTP + H2O <=> dGMP + Diphosphate (R01855, EC 3.6.1.-). Catalysed by XTP/dITP diphosphohydrolase: rdgB (EI420_20340).
- dGTP <=> Deoxyguanosine. dGTP + H2O <=> Deoxyguanosine + Triphosphate (R01856, EC 3.1.5.1). Catalysed by dGTPase: EI420_00210.
- Deoxyguanosine <=> dGMP. dGMP + H2O <=> Deoxyguanosine + Orthophosphate (R01968, EC 3.1.3.5). Catalysed by 5'/3'-nucleotidase: surE.
- Deoxyguanosine <=> Guanine. Deoxyguanosine + Orthophosphate <=> Guanine + 2-Deoxy-D-ribose 1-phosphate (R01969, EC 2.4.2.1). Catalysed by purine-nucleoside phosphorylase: deoD.
- Dihydrofolate <=> Folate. Dihydrofolate + NAD+ <=> Folate + NADH + H+ (R02235, EC 1.5.1.3). Catalysed by dihydrofolate reductase: EI420_13605.
- Folate <=> Tetrahydrofolate. Tetrahydrofolate + 2 NAD+ <=> Folate + 2 NADH + 2 H+ (R00937, EC 1.5.1.3). Catalysed by dihydrofolate reductase: EI420_13605.
- Tetrahydrofolate <=> 10-Formyltetrahydrofolate. 10-Formyltetrahydrofolate + H2O <=> Formate + Tetrahydrofolate (R00944, EC 3.5.1.10). Catalysed by formyltetrahydrofolate deformylase: purU (EI420_02070), purU (EI420_08615).
- Folinic acid <=> 5,10-Methenyltetrahydrofolate. ATP + Folinic acid + H+ <=> ADP + Orthophosphate + 5,10-Methenyltetrahydrofolate (R02301, EC 6.3.3.2). Catalysed by 5-formyltetrahydrofolate cyclo-ligase: EI420_00100.
- Tetrahydrofolate <=> 10-Formyltetrahydrofolate. L-Methionyl-tRNA + 10-Formyltetrahydrofolate <=> Tetrahydrofolate + N-Formylmethionyl-tRNA (R03940, EC 2.1.2.9). Catalysed by methionyl-tRNA formyltransferase: EI420_02950.
- Tetrahydrofolate <=> 5,10-Methenyltetrahydrofolate. 5'-Phosphoribosylglycinamide + 5,10-Methenyltetrahydrofolate + H2O <=> 5'-Phosphoribosyl-N-formylglycinamide + Tetrahydrofolate (R04326, EC 2.1.2.2). Catalysed by phosphoribosylglycinamide formyltransferase 1: EI420_08490.
- Folate <=> Tetrahydrofolate. Tetrahydrofolate + 2 NADP+ <=> Folate + 2 NADPH + 2 H+ (R00940, EC 1.5.1.3). Catalysed by dihydrofolate reductase: EI420_13605.
- Dihydrofolate <=> Folate. Dihydrofolate + NADP+ <=> Folate + NADPH + H+ (R02236, EC 1.5.1.3). Catalysed by dihydrofolate reductase: EI420_13605.
- L-Methionine <=> Methanethiol. O-Acetyl-L-homoserine + Methanethiol <=> L-Methionine + Acetate (R00651, EC 2.5.1.49). Catalysed by O-acetylhomoserine (thiol)-lyase: EI420_18225.
- Thiosulfate <=> Sulfite. Thiosulfate + Cyanide ion <=> Sulfite + Thiocyanate (R01931, EC 2.8.1.1). Catalysed by thiosulfate/3-mercaptopyruvate sulfurtransferase: EI420_12370, EI420_19030.
- P1,P4-Bis(5'-adenosyl)tetraphosphate <=> ADP. P1,P4-Bis(5'-adenosyl)tetraphosphate + H2O <=> 2 ADP (R00125, EC 3.6.1.41). Catalysed by bis(5'-nucleosyl)-tetraphosphatase (symmetrical): EI420_15565.
- AMP <=> Adenine. AMP + H2O <=> Adenine + D-Ribose 5-phosphate (R00182, EC 3.2.2.4). Catalysed by pyrimidine/purine-5'-nucleotide nucleosidase: EI420_10010.
- Adenosine <=> Adenine. Adenosine + Orthophosphate <=> Adenine + alpha-D-Ribose 1-phosphate (R01561, EC 2.4.2.1). Catalysed by purine-nucleoside phosphorylase: deoD; purine-nucleoside/S-methyl-5'-thioadenosine phosphorylase / adenosine deaminase: pgeF.
- AMP <=> Adenine. AMP + Diphosphate <=> Adenine + 5-Phospho-alpha-D-ribose 1-diphosphate (R00190, EC 2.4.2.7). Catalysed by adenine phosphoribosyltransferase: EI420_08570.
- ATP <=> AMP. ATP + H2O <=> AMP + Diphosphate (R00087, EC 3.6.1.9). Catalysed by nucleoside triphosphate diphosphatase: EI420_11555.
- 3',5'-Cyclic AMP <=> AMP. 3',5'-Cyclic AMP + H2O <=> AMP (R00191, EC 3.1.4.53). Catalysed by 3',5'-cyclic-AMP phosphodiesterase: EI420_12520.
- dATP <=> dADP. dATP + Pyruvate <=> dADP + Phosphoenolpyruvate (R01138, EC 2.7.1.40). Catalysed by pyruvate kinase: pyk.
- dADP <=> dAMP. ATP + dAMP <=> ADP + dADP (R01547, EC 2.7.4.3). Catalysed by adenylate kinase: EI420_16350.
- dAMP <=> Deoxyadenosine. dAMP + H2O <=> Deoxyadenosine + Orthophosphate (R02088, EC 3.1.3.5). Catalysed by 5'/3'-nucleotidase: surE.
- Deoxyadenosine <=> Adenine. Deoxyadenosine + Orthophosphate <=> Adenine + 2-Deoxy-D-ribose 1-phosphate (R02557, EC 2.4.2.1). Catalysed by purine-nucleoside phosphorylase: deoD.
- L-Methionine <=> L-Methionine S-oxide. L-Methionine + Thioredoxin disulfide + H2O <=> L-Methionine S-oxide + Thioredoxin (R02025, EC 1.8.4.14). Catalysed by L-methionine (R)-S-oxide reductase: EI420_08540.
- Cob(I)yrinate a,c diamide <=> Adenosyl cobyrinate a,c diamide. Cob(I)yrinate a,c diamide + ATP <=> Adenosyl cobyrinate a,c diamide + Triphosphate (R05220, EC 2.5.1.17). Catalysed by cob(I)alamin adenosyltransferase: cobO.
- 1-(5'-Phosphoribosyl)-5-amino-4-imidazolecarboxamide <=> 5-Amino-4-imidazolecarboxyamide. 1-(5'-Phosphoribosyl)-5-amino-4-imidazolecarboxamide + Diphosphate <=> 5-Amino-4-imidazolecarboxyamide + 5-Phospho-alpha-D-ribose 1-diphosphate (R04378, EC 2.4.2.7). Catalysed by adenine phosphoribosyltransferase: EI420_08570.
- Hypoxanthine <=> Adenine. Adenine + H2O <=> Hypoxanthine + Ammonia (R01244, EC 3.5.4.2). Catalysed by adenine deaminase: EI420_08770.
- Hypoxanthine <=> Deoxyinosine. Deoxyinosine + Orthophosphate <=> Hypoxanthine + 2-Deoxy-D-ribose 1-phosphate (R02748, EC 2.4.2.1). Catalysed by purine-nucleoside phosphorylase: deoD.
- IMP <=> Hypoxanthine. IMP + Diphosphate <=> Hypoxanthine + 5-Phospho-alpha-D-ribose 1-diphosphate (R01132, EC 2.4.2.8). Catalysed by hypoxanthine phosphoribosyltransferase: EI420_08645.
- Dimethylallyl diphosphate <=> tRNA containing 6-isopentenyladenosine. Dimethylallyl diphosphate + tRNA adenine <=> Diphosphate + tRNA containing 6-isopentenyladenosine (R01122, EC 2.5.1.75). Catalysed by tRNA dimethylallyltransferase: miaA (EI420_12330).
- 3-Methyl-2-oxobutanoic acid <=> L-Valine. L-Valine + Pyruvate <=> 3-Methyl-2-oxobutanoic acid + L-Alanine (R01215, EC 2.6.1.66). Catalysed by alanine-synthesizing transaminase: EI420_05855.
- 3-Methyl-2-oxobutanoic acid <=> [Dihydrolipoyllysine-residue (2-methylpropanoyl)transferase] S-(2-methylpropanoyl)dihydrolipoyllysine. 3-Methyl-2-oxobutanoic acid + Enzyme N6-(lipoyl)lysine <=> [Dihydrolipoyllysine-residue (2-methylpropanoyl)transferase] S-(2-methylpropanoyl)dihydrolipoyllysine + CO2 (R01701, EC 1.2.4.4). Catalysed by 2-oxoisovalerate dehydrogenase E1 component subunit alpha: EI420_09015; 2-oxoisovalerate dehydrogenase E1 component subunit beta: EI420_09020.
- 2-Oxobutanoate <=> 2-(alpha-Hydroxypropyl)thiamine diphosphate. 2-Oxobutanoate + Thiamin diphosphate <=> 2-(alpha-Hydroxypropyl)thiamine diphosphate + CO2 (R10996, EC 1.2.4.4). Catalysed by 2-oxoisovalerate dehydrogenase E1 component subunit alpha: EI420_09015; 2-oxoisovalerate dehydrogenase E1 component subunit beta: EI420_09020.
- 2-(alpha-Hydroxypropyl)thiamine diphosphate <=> Enzyme N6-(S-propyldihydrolipoyl)lysine. 2-(alpha-Hydroxypropyl)thiamine diphosphate + Enzyme N6-(lipoyl)lysine <=> Enzyme N6-(S-propyldihydrolipoyl)lysine + Thiamin diphosphate (R10997, EC 1.2.4.4). Catalysed by 2-oxoisovalerate dehydrogenase E1 component subunit alpha: EI420_09015; 2-oxoisovalerate dehydrogenase E1 component subunit beta: EI420_09020.
- (S)-3-Methyl-2-oxopentanoic acid <=> [Dihydrolipoyllysine-residue (2-methylpropanoyl)transferase] S-(2-methylbutanoyl)dihydrolipoyllysine. (S)-3-Methyl-2-oxopentanoic acid + Enzyme N6-(lipoyl)lysine <=> [Dihydrolipoyllysine-residue (2-methylpropanoyl)transferase] S-(2-methylbutanoyl)dihydrolipoyllysine + CO2 (R04225, EC 1.2.4.4). Catalysed by 2-oxoisovalerate dehydrogenase E1 component subunit alpha: EI420_09015; 2-oxoisovalerate dehydrogenase E1 component subunit beta: EI420_09020.
- (S)-2-Methylbutanoyl-CoA <=> [Dihydrolipoyllysine-residue (2-methylpropanoyl)transferase] S-(2-methylbutanoyl)dihydrolipoyllysine. (S)-2-Methylbutanoyl-CoA + Enzyme N6-(dihydrolipoyl)lysine <=> CoA + [Dihydrolipoyllysine-residue (2-methylpropanoyl)transferase] S-(2-methylbutanoyl)dihydrolipoyllysine (R03174, EC 2.3.1.168). Catalysed by 2-oxoisovalerate dehydrogenase E2 component (dihydrolipoyl transacylase): EI420_09025.
- D-Fructose <=> D-Fructose 6-phosphate. ATP + D-Fructose <=> ADP + D-Fructose 6-phosphate (R00760, EC 2.7.1.4). Catalysed by fructokinase: EI420_07405.
- D-Fructose 1-phosphate <=> Glycerone phosphate. D-Fructose 1-phosphate <=> Glycerone phosphate + D-Glyceraldehyde (R02568, EC 4.1.2.13). Catalysed by fructose-bisphosphate aldolase, class II: EI420_00235.
- D-Fructose 1-phosphate <=> D-Fructose 1,6-bisphosphate. ATP + D-Fructose 1-phosphate <=> ADP + D-Fructose 1,6-bisphosphate (R13203, EC 2.7.1.56). Catalysed by 1-phosphofructokinase: pfkB (EI420_07230).
- D-Fructose <=> D-Fructose 1-phosphate. Protein N(pi)-phospho-L-histidine + D-Fructose <=> Protein histidine + D-Fructose 1-phosphate (R03232, EC 2.7.1.202). Catalysed by fructose PTS system EIIBC or EIIC component: EI420_07225.
- beta-D-Glucose <=> beta-D-Glucose 6-phosphate. ATP + beta-D-Glucose <=> ADP + beta-D-Glucose 6-phosphate (R01600, EC 2.7.1.2). Catalysed by glucokinase: glk.
- CTP <=> CMP. CTP + H2O <=> CMP + Diphosphate (R00515, EC 3.6.1.9, 3.6.1.-). Catalysed by nucleoside triphosphate diphosphatase: EI420_11555; nucleoside triphosphate pyrophosphatase: EI420_12205.
- CMP <=> Cytosine. CMP + H2O <=> Cytosine + D-Ribose 5-phosphate (R00510, EC 3.2.2.10). Catalysed by pyrimidine/purine-5'-nucleotide nucleosidase: EI420_10010.
- CMP <=> Cytidine. CMP + H2O <=> Cytidine + Orthophosphate (R00511, EC 3.1.3.5). Catalysed by 5'/3'-nucleotidase: surE.
- Cytidine <=> Uridine. Cytidine + H2O <=> Uridine + Ammonia (R01878, EC 3.5.4.5). Catalysed by cytidine deaminase: cdd (EI420_04530).
- Uracil <=> Cytosine. Cytosine + H2O <=> Uracil + Ammonia (R00974, EC 3.5.4.1). Catalysed by cytosine/creatinine deaminase: EI420_17640.
- CDP <=> CMP. ATP + CMP <=> ADP + CDP (R00512, EC 2.7.4.25). Catalysed by CMP/dCMP kinase: EI420_10110.
- dCTP <=> dUTP. dCTP + H2O <=> dUTP + Ammonia (R02325, EC 3.5.4.13). Catalysed by dCTP deaminase: EI420_08485.
- dUDP <=> dUMP. ATP + dUMP <=> ADP + dUDP (R02098, EC 2.7.4.9). Catalysed by dTMP kinase: EI420_11765.
- Glutaconyl-1-CoA <=> Crotonoyl-CoA. Glutaconyl-1-CoA <=> Crotonoyl-CoA + CO2 (R03028, EC 1.3.8.6, 7.2.4.5). Catalysed by carboxybiotin decarboxylase: EI420_03590, EI420_12960.
- L-Serine <=> D-Serine (R00589, EC 5.1.1.10). Catalysed by amino-acid racemase: EI420_04950; amino-acid racemase: alr.
- L-Serine <=> Dehydroalanine. L-Serine <=> Dehydroalanine + H2O (R00590, EC 4.3.1.17). Catalysed by L-serine dehydratase: EI420_02075, EI420_15510.
- L-Serine <=> 5,10-Methylenetetrahydromethanopterin. L-Serine + 5,6,7,8-Tetrahydromethanopterin <=> 5,10-Methylenetetrahydromethanopterin + Glycine + H2O (R09099, EC 2.1.2.1). Catalysed by glycine hydroxymethyltransferase: EI420_02045, EI420_13960.
- D-Glycerate <=> 2-Hydroxy-3-oxopropanoate. D-Glycerate + NAD+ <=> 2-Hydroxy-3-oxopropanoate + NADH + H+ (R01745, EC 1.1.1.60). Catalysed by 2-hydroxy-3-oxopropionate reductase: EI420_07150.
- D-Glycerate <=> 2-Hydroxy-3-oxopropanoate. D-Glycerate + NADP+ <=> 2-Hydroxy-3-oxopropanoate + NADPH + H+ (R01747, EC 1.1.1.60). Catalysed by 2-hydroxy-3-oxopropionate reductase: EI420_07150.
- N-Acetyl-D-glucosamine <=> N-Acetyl-alpha-D-glucosamine 1-phosphate. N-Acetyl-D-glucosamine + ATP <=> N-Acetyl-alpha-D-glucosamine 1-phosphate + ADP (R08968, EC 2.7.1.162, 2.7.1.-). Catalysed by N-acetylmuramate 1-kinase: EI420_15595.
- Chitobiose <=> N-Acetyl-D-glucosamine. Chitobiose + H2O <=> 2 N-Acetyl-D-glucosamine (R00022, EC 3.2.1.52). Catalysed by beta-N-acetylhexosaminidase: EI420_08640; hexosaminidase: EI420_05575.
- Uroporphyrinogen I <=> Coproporphyrinogen I. Uroporphyrinogen I <=> Coproporphyrinogen I + 4 CO2 (R04972, EC 4.1.1.37). Catalysed by uroporphyrinogen decarboxylase: EI420_19405.
- Protoporphyrin <=> Magnesium protoporphyrin. ATP + Protoporphyrin + Magnesium cation + H2O <=> ADP + Orthophosphate + Magnesium protoporphyrin + 2 H+ (R03877, EC 6.6.1.1). Catalysed by magnesium chelatase subunit D: EI420_07510.
- Heme <=> Heme O. Heme + H2O + trans,trans-Farnesyl diphosphate <=> Heme O + Diphosphate (R07411, EC 2.5.1.141). Catalysed by heme o synthase: EI420_04590.
- Hydroxyproline <=> L-1-Pyrroline-3-hydroxy-5-carboxylate. Hydroxyproline + NAD+ <=> L-1-Pyrroline-3-hydroxy-5-carboxylate + NADH + H+ (R03291, EC 1.5.1.2). Catalysed by pyrroline-5-carboxylate reductase: EI420_01770.
- Hydroxyproline <=> L-1-Pyrroline-3-hydroxy-5-carboxylate. Hydroxyproline + NADP+ <=> L-1-Pyrroline-3-hydroxy-5-carboxylate + NADPH + H+ (R03293, EC 1.5.1.2). Catalysed by pyrroline-5-carboxylate reductase: EI420_01770.
- alpha-D-Ribose 1-phosphate <=> D-Ribose 5-phosphate (R01057, EC 5.4.2.2, 5.4.2.7). Catalysed by phosphoglucomutase: EI420_13380; phosphopentomutase: EI420_04540; phosphomannomutase / phosphoglucomutase: EI420_02435.
- UMP <=> UTP. UTP + H2O <=> UMP + Diphosphate (R00662, EC 3.6.1.9, 3.6.1.-). Catalysed by nucleoside triphosphate diphosphatase: EI420_11555; nucleoside triphosphate pyrophosphatase: EI420_12205.
- UMP <=> Uridine. UMP + H2O <=> Uridine + Orthophosphate (R00963, EC 3.1.3.5). Catalysed by 5'/3'-nucleotidase: surE.
- UMP <=> Uracil. UMP + Diphosphate <=> Uracil + 5-Phospho-alpha-D-ribose 1-diphosphate (R00966, EC 2.4.2.9). Catalysed by uracil phosphoribosyltransferase: EI420_08585.
- UMP <=> Uracil. UMP + H2O <=> Uracil + D-Ribose 5-phosphate (R12955, EC 3.2.2.10). Catalysed by pyrimidine/purine-5'-nucleotide nucleosidase: EI420_10010.
- Riboflavin <=> FMN. FMN + H2O <=> Riboflavin + Orthophosphate (R00548, EC 3.1.3.102). Catalysed by FMN hydrolase / 5-amino-6-(5-phospho-D-ribitylamino)uracil phosphatase: EI420_19720.
- Thiamin diphosphate <=> Thiamin monophosphate. Thiamin diphosphate + H2O <=> Thiamin monophosphate + Orthophosphate (R00615, EC 3.6.1.-). Catalysed by ribosome biogenesis GTPase / thiamine phosphate phosphatase: rsgA.
- Thiamin diphosphate <=> Thiamin triphosphate. Thiamin diphosphate + ADP <=> Thiamin triphosphate + AMP (R11319, EC 2.7.4.3). Catalysed by adenylate kinase: EI420_16350.
- Inositol 1-phosphate <=> myo-Inositol. Inositol 1-phosphate + H2O <=> myo-Inositol + Orthophosphate (R01185, EC 3.1.3.25). Catalysed by myo-inositol-1(or 4)-monophosphatase: EI420_03070, EI420_04175, EI420_10045.
- myo-Inositol <=> 2,4,6/3,5-Pentahydroxycyclohexanone. myo-Inositol + NAD+ <=> 2,4,6/3,5-Pentahydroxycyclohexanone + NADH + H+ (R01183, EC 1.1.1.18). Catalysed by myo-inositol 2-dehydrogenase / D-chiro-inositol 1-dehydrogenase: iolG (EI420_18010).
- 2,4,6/3,5-Pentahydroxycyclohexanone <=> 3D-3,5/4-Trihydroxycyclohexane-1,2-dione. 2,4,6/3,5-Pentahydroxycyclohexanone <=> 3D-3,5/4-Trihydroxycyclohexane-1,2-dione + H2O (R02782, EC 4.2.1.44). Catalysed by inosose dehydratase: iolE (EI420_17970).
- 3D-3,5/4-Trihydroxycyclohexane-1,2-dione <=> 5-Deoxy-D-glucuronate. 3D-3,5/4-Trihydroxycyclohexane-1,2-dione + H2O <=> 5-Deoxy-D-glucuronate (R08603, EC 3.7.1.22). Catalysed by 3D-(3,5/4)-trihydroxycyclohexane-1,2-dione acylhydrolase (decyclizing): iolD (EI420_17975).
- 5-Deoxy-D-glucuronate <=> 2-Deoxy-5-keto-D-gluconic acid (R08503, EC 5.3.1.30). Catalysed by 5-deoxy-glucuronate isomerase: iolB (EI420_18015).
- Triacylated phosphatidyl-myo-inositol dimannoside <=> Triacylated phosphatidyl-myo-inositol trimannoside. GDP-D-mannose + Triacylated phosphatidyl-myo-inositol dimannoside <=> GDP + Triacylated phosphatidyl-myo-inositol trimannoside (R11994, EC 2.4.1.-). Catalysed by alpha-1,6-mannosyltransferase: EI420_05535.
- Menaquinone <=> Menaquinol. Menaquinone + H+ + NADH <=> Menaquinol + NAD+ (R02964, EC 1.6.5.2). Catalysed by NAD(P)H dehydrogenase (quinone): EI420_14860; NAD(P)H dehydrogenase (quinone): EI420_07685, EI420_09580, EI420_14325.

Name of this pathway: Metabolic pathways - Vreelandella venusta MA-ZP17-13
KEGG pathway hvn01100
